Biosynthesis of secondary metabolites - Lactiplantibacillus plantarum JDM1 (part 1 of 2)
KEGG pathway lpj01110
Organism: Lactiplantibacillus plantarum JDM1 (Prokaryotes > Bacteria > Bacilli > Lactiplantibacillus)
The steps and any description are KEGG's general ones. This genome's genes are matched to them by orthology.
Class: Pathway map

[Histidine biosynthesis, PRPP => histidine (module M00026, complete in this genome)]
1) 5-Phospho-alpha-D-ribose 1-diphosphate <=> 1-(5-Phospho-D-ribosyl)-ATP. 1-(5-Phospho-D-ribosyl)-ATP + Diphosphate <=> ATP + 5-Phospho-alpha-D-ribose 1-diphosphate (R01071, EC 2.4.2.17). Catalysed by ATP phosphoribosyltransferase: hisG (JDM1_2060); ATP phosphoribosyltransferase regulatory subunit: hisX (JDM1_2061).
2) 1-(5-Phospho-D-ribosyl)-ATP <=> Phosphoribosyl-AMP. 1-(5-Phospho-D-ribosyl)-ATP + H2O <=> Phosphoribosyl-AMP + Diphosphate (R04035, EC 3.6.1.31). Catalysed by phosphoribosyl-ATP pyrophosphohydrolase: hisE (JDM1_2053).
3) Phosphoribosyl-AMP <=> 5-(5-Phospho-D-ribosylaminoformimino)-1-(5-phosphoribosyl)-imidazole-4-carboxamide. Phosphoribosyl-AMP + H2O <=> 5-(5-Phospho-D-ribosylaminoformimino)-1-(5-phosphoribosyl)-imidazole-4-carboxamide (R04037, EC 3.5.4.19). Catalysed by phosphoribosyl-AMP cyclohydrolase: hisI (JDM1_2054).
4) 5-(5-Phospho-D-ribosylaminoformimino)-1-(5-phosphoribosyl)-imidazole-4-carboxamide <=> N-(5'-Phospho-D-1'-ribulosylformimino)-5-amino-1-(5''-phospho-D-ribosyl)-4-imidazolecarboxamide (R04640, EC 5.3.1.16). Catalysed by phosphoribosylformimino-5-aminoimidazole carboxamide ribotide isomerase: hisA (JDM1_2056).
5) N-(5'-Phospho-D-1'-ribulosylformimino)-5-amino-1-(5''-phospho-D-ribosyl)-4-imidazolecarboxamide <=> D-erythro-1-(Imidazol-4-yl)glycerol 3-phosphate. N-(5'-Phospho-D-1'-ribulosylformimino)-5-amino-1-(5''-phospho-D-ribosyl)-4-imidazolecarboxamide + L-Glutamine <=> D-erythro-1-(Imidazol-4-yl)glycerol 3-phosphate + 1-(5'-Phosphoribosyl)-5-amino-4-imidazolecarboxamide + L-Glutamate (R04558, EC 4.3.2.10). Catalysed by imidazole glycerol-phosphate synthase subunit HisF: hisF (JDM1_2055); imidazole glycerol-phosphate synthase subunit HisH: hisH (JDM1_2057).
6) D-erythro-1-(Imidazol-4-yl)glycerol 3-phosphate <=> 3-(Imidazol-4-yl)-2-oxopropyl phosphate. D-erythro-1-(Imidazol-4-yl)glycerol 3-phosphate <=> 3-(Imidazol-4-yl)-2-oxopropyl phosphate + H2O (R03457, EC 4.2.1.19). Catalysed by imidazoleglycerol-phosphate dehydratase: hisB (JDM1_2058).
7) 3-(Imidazol-4-yl)-2-oxopropyl phosphate <=> L-Histidinol phosphate. L-Histidinol phosphate + 2-Oxoglutarate <=> 3-(Imidazol-4-yl)-2-oxopropyl phosphate + L-Glutamate (R03243, EC 2.6.1.9). Catalysed by histidinol-phosphate aminotransferase: hisC (JDM1_2052).
8) L-Histidinol phosphate <=> L-Histidinol. L-Histidinol phosphate + H2O <=> L-Histidinol + Orthophosphate (R03013, EC 3.1.3.15). Catalysed by histidinol-phosphatase (PHP family): hisK (JDM1_2062).
9) L-Histidinol <=> L-Histidinal. L-Histidinol + NAD+ <=> L-Histidinal + NADH + H+ (R03012, EC 1.1.1.23). Catalysed by histidinol dehydrogenase: hisD (JDM1_2059).
10) L-Histidinal <=> L-Histidine. L-Histidinal + H2O + NAD+ <=> L-Histidine + NADH + H+ (R01163, EC 1.1.1.23). Catalysed by histidinol dehydrogenase: hisD.

[Riboflavin biosynthesis, plants and bacteria, GTP => riboflavin/FMN/FAD (module M00125, complete in this genome)]
1) GTP <=> 2,5-Diamino-6-(5-phospho-D-ribosylamino)pyrimidin-4(3H)-one. GTP + 4 H2O <=> Formate + 2,5-Diamino-6-(5-phospho-D-ribosylamino)pyrimidin-4(3H)-one + 2 Orthophosphate (R00425, EC 3.5.4.25). Catalysed by 3,4-dihydroxy 2-butanone 4-phosphate synthase / GTP cyclohydrolase II: ribA (JDM1_1200).
2) 2,5-Diamino-6-(5-phospho-D-ribosylamino)pyrimidin-4(3H)-one <=> 5-Amino-6-(5'-phosphoribosylamino)uracil. 2,5-Diamino-6-(5-phospho-D-ribosylamino)pyrimidin-4(3H)-one + H2O <=> 5-Amino-6-(5'-phosphoribosylamino)uracil + Ammonia (R03459, EC 3.5.4.26). Catalysed by diaminohydroxyphosphoribosylaminopyrimidine deaminase / 5-amino-6-(5-phosphoribosylamino)uracil reductase: JDM1_1198.
3) 5-Amino-6-(5'-phosphoribosylamino)uracil <=> 5-Amino-6-(5'-phospho-D-ribitylamino)uracil. 5-Amino-6-(5'-phospho-D-ribitylamino)uracil + NADP+ <=> 5-Amino-6-(5'-phosphoribosylamino)uracil + NADPH + H+ (R03458, EC 1.1.1.193). Catalysed by diaminohydroxyphosphoribosylaminopyrimidine deaminase / 5-amino-6-(5-phosphoribosylamino)uracil reductase: JDM1_1198.
4) 5-Amino-6-(5'-phospho-D-ribitylamino)uracil <=> 5-Amino-6-(1-D-ribitylamino)uracil. 5-Amino-6-(5'-phospho-D-ribitylamino)uracil + H2O <=> 5-Amino-6-(1-D-ribitylamino)uracil + Orthophosphate (R07280, EC 3.1.3.104). Catalysed by 5-amino-6-(5-phospho-D-ribitylamino)uracil phosphatase: JDM1_1449.
5) New starting compound: D-Ribulose 5-phosphate <=> L-3,4-Dihydroxybutan-2-one 4-phosphate. D-Ribulose 5-phosphate <=> L-3,4-Dihydroxybutan-2-one 4-phosphate + Formate (R07281, EC 4.1.99.12). Catalysed by 3,4-dihydroxy 2-butanone 4-phosphate synthase / GTP cyclohydrolase II: ribA.
6) 5-Amino-6-(1-D-ribitylamino)uracil + L-3,4-Dihydroxybutan-2-one 4-phosphate <=> 6,7-Dimethyl-8-(D-ribityl)lumazine. 5-Amino-6-(1-D-ribitylamino)uracil + L-3,4-Dihydroxybutan-2-one 4-phosphate <=> 6,7-Dimethyl-8-(D-ribityl)lumazine + 2 H2O + Orthophosphate (R04457, EC 2.5.1.78). Catalysed by 6,7-dimethyl-8-ribityllumazine synthase: ribH (JDM1_1201).
7) 6,7-Dimethyl-8-(D-ribityl)lumazine <=> Riboflavin. 2 6,7-Dimethyl-8-(D-ribityl)lumazine <=> Riboflavin + 5-Amino-6-(1-D-ribitylamino)uracil (R00066, EC 2.5.1.9). Catalysed by riboflavin synthase: JDM1_1199.
8) Riboflavin <=> FMN. ATP + Riboflavin <=> ADP + FMN (R00549, EC 2.7.1.26). Catalysed by riboflavin kinase / FMN adenylyltransferase: ribC1 (JDM1_0708), ribC2 (JDM1_1695).
9) FMN <=> FAD. ATP + FMN <=> Diphosphate + FAD (R00161, EC 2.7.7.2). Catalysed by riboflavin kinase / FMN adenylyltransferase: ribC1, ribC2.

[Tryptophan biosynthesis, chorismate => tryptophan (module M00023, complete in this genome)]
1) Chorismate <=> Anthranilate. Chorismate + Ammonia <=> Anthranilate + Pyruvate + H2O (R00985, EC 4.1.3.27). Catalysed by anthranilate synthase component I: trpE (JDM1_1386), JDM1_1387; anthranilate synthase component II: trpG (JDM1_1388). Alternatively: Chorismate + L-Glutamine <=> Anthranilate + Pyruvate + L-Glutamate (R00986, EC 4.1.3.27). Catalysed by anthranilate synthase component I: trpE, JDM1_1387; anthranilate synthase component II: trpG.
2) Anthranilate <=> N-(5-Phospho-D-ribosyl)anthranilate. N-(5-Phospho-D-ribosyl)anthranilate + Diphosphate <=> Anthranilate + 5-Phospho-alpha-D-ribose 1-diphosphate (R01073, EC 2.4.2.18). Catalysed by anthranilate phosphoribosyltransferase: trpD (JDM1_1389).
3) N-(5-Phospho-D-ribosyl)anthranilate <=> 1-(2-Carboxyphenylamino)-1-deoxy-D-ribulose 5-phosphate (R03509, EC 5.3.1.24). Catalysed by phosphoribosylanthranilate isomerase: trpF (JDM1_1391).
4) 1-(2-Carboxyphenylamino)-1-deoxy-D-ribulose 5-phosphate <=> Indoleglycerol phosphate. 1-(2-Carboxyphenylamino)-1-deoxy-D-ribulose 5-phosphate <=> Indoleglycerol phosphate + CO2 + H2O (R03508, EC 4.1.1.48). Catalysed by indole-3-glycerol phosphate synthase: trpC (JDM1_1390).
5) Indoleglycerol phosphate <=> L-Tryptophan. L-Serine + Indoleglycerol phosphate <=> L-Tryptophan + D-Glyceraldehyde 3-phosphate + H2O (R02722, EC 4.2.1.20). Catalysed by tryptophan synthase alpha chain: trpB (JDM1_1393); tryptophan synthase beta chain: trpA (JDM1_1392).

[Threonine biosynthesis, aspartate => homoserine => threonine (module M00018, complete in this genome)]
1) L-Aspartate <=> 4-Phospho-L-aspartate. ATP + L-Aspartate <=> ADP + 4-Phospho-L-aspartate (R00480, EC 2.7.2.4). Catalysed by aspartate kinase: thrA1 (JDM1_0812), thrA2 (JDM1_1931).
2) 4-Phospho-L-aspartate <=> L-Aspartate 4-semialdehyde. L-Aspartate 4-semialdehyde + Orthophosphate + NADP+ <=> 4-Phospho-L-aspartate + NADPH + H+ (R02291, EC 1.2.1.11). Catalysed by aspartate-semialdehyde dehydrogenase: asd2 (JDM1_2067).
3) L-Aspartate 4-semialdehyde <=> L-Homoserine. L-Homoserine + NAD+ <=> L-Aspartate 4-semialdehyde + NADH + H+ (R01773, EC 1.1.1.3). Catalysed by homoserine dehydrogenase: hom2 (JDM1_0468), hom1 (JDM1_2041). Alternatively: L-Homoserine + NADP+ <=> L-Aspartate 4-semialdehyde + NADPH + H+ (R01775, EC 1.1.1.3). Catalysed by homoserine dehydrogenase: hom2, hom1.
4) L-Homoserine <=> O-Phospho-L-homoserine. ATP + L-Homoserine <=> ADP + O-Phospho-L-homoserine (R01771, EC 2.7.1.39). Catalysed by homoserine kinase: thrB (JDM1_0469).
5) O-Phospho-L-homoserine <=> L-Threonine. O-Phospho-L-homoserine + H2O <=> L-Threonine + Orthophosphate (R01466, EC 4.2.3.1). Catalysed by threonine synthase: thrC (JDM1_2212).

[dTDP-L-Rha biosynthesis, Glc-1P => dTDP-L-Rha (module M00793, complete in this genome)]
1) D-Glucose 1-phosphate <=> dTDP-glucose. dTTP + D-Glucose 1-phosphate <=> Diphosphate + dTDP-glucose (R02328, EC 2.7.7.24). Catalysed by glucose-1-phosphate thymidylyltransferase: rfbA (JDM1_1032).
2) dTDP-glucose <=> dTDP-4-oxo-6-deoxy-D-glucose. dTDP-glucose <=> dTDP-4-oxo-6-deoxy-D-glucose + H2O (R06513, EC 4.2.1.46). Catalysed by dTDP-glucose 4,6-dehydratase: rfbB (JDM1_1034).
3) dTDP-4-oxo-6-deoxy-D-glucose <=> dTDP-4-dehydro-beta-L-rhamnose (R06514, EC 5.1.3.13). Catalysed by dTDP-4-dehydrorhamnose 3,5-epimerase: rfbC (JDM1_1033).
4) dTDP-4-dehydro-beta-L-rhamnose <=> dTDP-L-rhamnose. dTDP-L-rhamnose + NADP+ <=> dTDP-4-dehydro-beta-L-rhamnose + NADPH + H+ (R02777, EC 1.1.1.133). Catalysed by dTDP-4-dehydrorhamnose reductase: rfbD (JDM1_1035).

[C10-C20 isoprenoid biosynthesis, bacteria (module M00364, complete in this genome)]
1) Dimethylallyl diphosphate + Isopentenyl diphosphate <=> Geranyl diphosphate. Dimethylallyl diphosphate + Isopentenyl diphosphate <=> Diphosphate + Geranyl diphosphate (R01658, EC 2.5.1.1). Catalysed by geranylgeranyl diphosphate synthase, type II: ispA (JDM1_1343).
2) Geranyl diphosphate + Isopentenyl diphosphate <=> trans,trans-Farnesyl diphosphate. Geranyl diphosphate + Isopentenyl diphosphate <=> Diphosphate + trans,trans-Farnesyl diphosphate (R02003, EC 2.5.1.10). Catalysed by geranylgeranyl diphosphate synthase, type II: ispA.
3) trans,trans-Farnesyl diphosphate + Isopentenyl diphosphate <=> Geranylgeranyl diphosphate. trans,trans-Farnesyl diphosphate + Isopentenyl diphosphate <=> Diphosphate + Geranylgeranyl diphosphate (R02061, EC 2.5.1.29). Catalysed by geranylgeranyl diphosphate synthase, type II: ispA.

[Cysteine biosynthesis, serine => cysteine (module M00021, complete in this genome)]
1) L-Serine <=> O-Acetyl-L-serine. L-Serine + Acetyl-CoA <=> O-Acetyl-L-serine + CoA (R00586, EC 2.3.1.30). Catalysed by serine O-acetyltransferase: cysE (JDM1_0226).
2) O-Acetyl-L-serine + Hydrogen sulfide <=> L-Cysteine. O-Acetyl-L-serine + Hydrogen sulfide <=> L-Cysteine + Acetate (R00897, EC 2.5.1.47). Catalysed by cysteine synthase: cysK (JDM1_0228).

[Lysine biosynthesis, DAP aminotransferase pathway, aspartate => lysine (module M00527, partly present)]
1) L-Aspartate <=> 4-Phospho-L-aspartate. Reaction R00480 (thrA1, thrA2), as in step 1 of module M00018.
2) 4-Phospho-L-aspartate <=> L-Aspartate 4-semialdehyde. Reaction R02291 (asd2), as in step 2 of module M00018.
3) L-Aspartate 4-semialdehyde <=> (2S,4S)-4-Hydroxy-2,3,4,5-tetrahydrodipicolinate. L-Aspartate 4-semialdehyde + Pyruvate <=> (2S,4S)-4-Hydroxy-2,3,4,5-tetrahydrodipicolinate + H2O (R10147, EC 4.3.3.7). Catalysed by 4-hydroxy-tetrahydrodipicolinate synthase: dapA1 (JDM1_1779), dapA2 (JDM1_2153).
4) (2S,4S)-4-Hydroxy-2,3,4,5-tetrahydrodipicolinate <=> 2,3,4,5-Tetrahydrodipicolinate. 2,3,4,5-Tetrahydrodipicolinate + NAD+ + H2O <=> (2S,4S)-4-Hydroxy-2,3,4,5-tetrahydrodipicolinate + NADH + H+ (R04198, EC 1.17.1.8). Catalysed by 4-hydroxy-tetrahydrodipicolinate reductase: dapB (JDM1_1576). Alternatively: 2,3,4,5-Tetrahydrodipicolinate + NADP+ + H2O <=> (2S,4S)-4-Hydroxy-2,3,4,5-tetrahydrodipicolinate + NADPH + H+ (R04199, EC 1.17.1.8). Catalysed by 4-hydroxy-tetrahydrodipicolinate reductase: dapB.
5) 2,3,4,5-Tetrahydrodipicolinate <=> LL-2,6-Diaminoheptanedioate. Reaction R07613. No gene is listed for this step.
6) LL-2,6-Diaminoheptanedioate <=> meso-2,6-Diaminoheptanedioate (R02735, EC 5.1.1.7). Catalysed by diaminopimelate epimerase: dapF (JDM1_1829).
7) meso-2,6-Diaminoheptanedioate <=> L-Lysine. meso-2,6-Diaminoheptanedioate <=> L-Lysine + CO2 (R00451, EC 4.1.1.20). Catalysed by diaminopimelate decarboxylase: lysA (JDM1_1442).

[Shikimate pathway, phosphoenolpyruvate + erythrose-4P => chorismate (module M00022, partly present)]
1) Phosphoenolpyruvate + D-Erythrose 4-phosphate <=> 2-Dehydro-3-deoxy-D-arabino-heptonate 7-phosphate. Phosphoenolpyruvate + D-Erythrose 4-phosphate + H2O <=> 2-Dehydro-3-deoxy-D-arabino-heptonate 7-phosphate + Orthophosphate (R01826, EC 2.5.1.54). Catalysed by 3-deoxy-7-phosphoheptulonate synthase: aroA (JDM1_0895).
2) 2-Dehydro-3-deoxy-D-arabino-heptonate 7-phosphate <=> 3-Dehydroquinate. 2-Dehydro-3-deoxy-D-arabino-heptonate 7-phosphate <=> 3-Dehydroquinate + Orthophosphate (R03083, EC 4.2.3.4). Catalysed by 3-dehydroquinate synthase: aroB (JDM1_0896).
3) 3-Dehydroquinate <=> 3-Dehydroshikimate. 3-Dehydroquinate <=> 3-Dehydroshikimate + H2O (R03084, EC 4.2.1.10). Catalysed by 3-dehydroquinate dehydratase I: aroC1 (JDM1_2247), aroD (JDM1_2785).
4) 3-Dehydroshikimate <=> Shikimate. Reaction R02413. No gene is listed for this step.
5) Shikimate <=> Shikimate 3-phosphate. ATP + Shikimate <=> ADP + Shikimate 3-phosphate (R02412, EC 2.7.1.71). Catalysed by shikimate kinase: aroI (JDM1_1697).
6) Shikimate 3-phosphate <=> 5-O-(1-Carboxyvinyl)-3-phosphoshikimate. Phosphoenolpyruvate + Shikimate 3-phosphate <=> Orthophosphate + 5-O-(1-Carboxyvinyl)-3-phosphoshikimate (R03460, EC 2.5.1.19). Catalysed by 3-phosphoshikimate 1-carboxyvinyltransferase: aroA (JDM1_1699).
7) 5-O-(1-Carboxyvinyl)-3-phosphoshikimate <=> Chorismate. 5-O-(1-Carboxyvinyl)-3-phosphoshikimate <=> Chorismate + Orthophosphate (R01714, EC 4.2.3.5). Catalysed by chorismate synthase: aroF (JDM1_1701).

[C5 isoprenoid biosynthesis, mevalonate pathway (module M00095, partly present)]
1) Acetyl-CoA <=> Acetoacetyl-CoA. Reaction R00238. No gene is listed for this step.
2) Acetoacetyl-CoA + Acetyl-CoA <=> (S)-3-Hydroxy-3-methylglutaryl-CoA. (S)-3-Hydroxy-3-methylglutaryl-CoA + CoA <=> Acetyl-CoA + H2O + Acetoacetyl-CoA (R01978, EC 2.3.3.10). Catalysed by hydroxymethylglutaryl-CoA synthase: mvaS (JDM1_1727).
3) (S)-3-Hydroxy-3-methylglutaryl-CoA <=> (R)-Mevalonate. Reaction R02082. No gene is listed for this step.
4) (R)-Mevalonate <=> (R)-5-Phosphomevalonate. ATP + (R)-Mevalonate <=> ADP + (R)-5-Phosphomevalonate (R02245, EC 2.7.1.36). Catalysed by mevalonate kinase: mvaK1 (JDM1_1458).
5) (R)-5-Phosphomevalonate <=> (R)-5-Diphosphomevalonate. ATP + (R)-5-Phosphomevalonate <=> ADP + (R)-5-Diphosphomevalonate (R03245, EC 2.7.4.2). Catalysed by phosphomevalonate kinase: mvaK2 (JDM1_1456).
6) (R)-5-Diphosphomevalonate <=> Isopentenyl diphosphate. ATP + (R)-5-Diphosphomevalonate <=> ADP + Orthophosphate + Isopentenyl diphosphate + CO2 (R01121, EC 4.1.1.33). Catalysed by diphosphomevalonate decarboxylase: mvaD (JDM1_1457).
7) Isopentenyl diphosphate <=> Dimethylallyl diphosphate (R01123, EC 5.3.3.2). Catalysed by isopentenyl-diphosphate Delta-isomerase: idi1 (JDM1_1455).

[Ornithine-ammonia cycle (module M00978, partly present)]
1) Ammonia <=> L-Glutamine. ATP + L-Glutamate + Ammonia <=> ADP + Orthophosphate + L-Glutamine (R00253, EC 6.3.1.2). Catalysed by glutamine synthetase: glnA (JDM1_1325).
2) L-Glutamine <=> Carbamoyl phosphate. 2 ATP + L-Glutamine + HCO3- + H2O <=> 2 ADP + Orthophosphate + L-Glutamate + Carbamoyl phosphate (R00575, EC 6.3.5.5). Catalysed by carbamoyl-phosphate synthase large subunit: carB (JDM1_0426), JDM1_1500, carB (JDM1_2165); carbamoyl-phosphate synthase small subunit: carA (JDM1_0427), pyrAA2 (JDM1_1499), pyrAA (JDM1_2166).
3) Carbamoyl phosphate <=> L-Citrulline. Carbamoyl phosphate + L-Ornithine <=> Orthophosphate + L-Citrulline (R01398, EC 2.1.3.3). Catalysed by ornithine carbamoyltransferase: argF (JDM1_0432).
4) L-Citrulline <=> N-(L-Arginino)succinate. ATP + L-Citrulline + L-Aspartate <=> AMP + Diphosphate + N-(L-Arginino)succinate (R01954, EC 6.3.4.5). Catalysed by argininosuccinate synthase: argG (JDM1_0642).
5) N-(L-Arginino)succinate <=> L-Arginine. N-(L-Arginino)succinate <=> Fumarate + L-Arginine (R01086, EC 4.3.2.1). Catalysed by argininosuccinate lyase: argH (JDM1_0643).
6) L-Arginine <=> CO2 + Ammonia. Reaction R13308. No gene is listed for this step.

[Trehalose biosynthesis, D-glucose-1P => trehalose (module M00565, partly present)]
1) D-Glucose 1-phosphate <=> ADP-glucose. ATP + D-Glucose 1-phosphate <=> Diphosphate + ADP-glucose (R00948, EC 2.7.7.27). Catalysed by glucose-1-phosphate adenylyltransferase: glgC (JDM1_0019), glgD (JDM1_0020).
2) ADP-glucose <=> Amylose. ADP-glucose + Amylose <=> ADP + Amylose (R02421, EC 2.4.1.21). Catalysed by starch synthase: glgA (JDM1_0021).
3) Amylose <=> Starch (R02110, EC 2.4.1.18). Catalysed by 1,4-alpha-glucan branching enzyme: glgB (JDM1_0018).
4) Starch <=> Maltodextrin. Reaction R11261. No gene is listed for this step.
5) Maltodextrin <=> 1-alpha-D-[(1->4)-alpha-D-Glucosyl](n-1)-alpha-D-glucopyranoside. Reaction R01824. No gene is listed for this step.
6) 1-alpha-D-[(1->4)-alpha-D-Glucosyl](n-1)-alpha-D-glucopyranoside <=> alpha,alpha-Trehalose. Reaction R11256. No gene is listed for this step.

[Further reactions]
* trans,trans-Farnesyl diphosphate <=> Presqualene diphosphate. 2 trans,trans-Farnesyl diphosphate <=> Diphosphate + Presqualene diphosphate (R00702, EC 2.5.1.96). Catalysed by 4,4'-diapophytoene synthase: crtM (JDM1_2617).
* 15-cis-Phytoene <=> all-trans-Phytofluene. 15-cis-Phytoene + Acceptor <=> all-trans-Phytofluene + Reduced acceptor (R09692, EC 1.3.99.28, 1.3.99.29, 1.3.99.31). Catalysed by phytoene desaturase: crtN (JDM1_2616).
* all-trans-Phytofluene <=> all-trans-zeta-Carotene. all-trans-Phytofluene + Acceptor <=> all-trans-zeta-Carotene + Reduced acceptor (R04787, EC 1.3.99.28, 1.3.99.29, 1.3.99.31). Catalysed by phytoene desaturase: crtN.
* all-trans-zeta-Carotene <=> all-trans-Neurosporene. all-trans-zeta-Carotene + Reduced acceptor + Oxygen <=> all-trans-Neurosporene + 2 H2O + Acceptor (R04798, EC 1.3.99.26, 1.3.99.28, 1.3.99.31). Catalysed by phytoene desaturase: crtN.
* all-trans-Neurosporene <=> Lycopene. all-trans-Neurosporene + Reduced acceptor + Oxygen <=> Lycopene + Acceptor + 2 H2O (R04800, EC 1.3.99.26, 1.3.99.31). Catalysed by phytoene desaturase: crtN.
* (S)-3-Hydroxy-3-methylglutaryl-CoA <=> (R)-Mevalonate. (R)-Mevalonate + CoA + 2 NAD+ <=> (S)-3-Hydroxy-3-methylglutaryl-CoA + 2 NADH + 2 H+ (R02081, EC 1.1.1.88). Catalysed by hydroxymethylglutaryl-CoA reductase: mvaA (JDM1_0375).
* Pyruvate <=> (S)-2-Acetolactate. (S)-2-Acetolactate + CO2 <=> 2 Pyruvate (R00226, EC 2.2.1.6). Catalysed by acetolactate synthase I/II/III large subunit: als (JDM1_0834).
* 3-Methyl-2-oxobutanoic acid <=> L-Valine. L-Valine + 2-Oxoglutarate <=> 3-Methyl-2-oxobutanoic acid + L-Glutamate (R01214, EC 2.6.1.42). Catalysed by branched-chain amino acid aminotransferase: bcaT (JDM1_1995).
* 2-Oxobutanoate <=> (S)-2-Aceto-2-hydroxybutanoate. Pyruvate + 2-Oxobutanoate <=> (S)-2-Aceto-2-hydroxybutanoate + CO2 (R08648, EC 2.2.1.6). Catalysed by acetolactate synthase I/II/III large subunit: als.
* (S)-3-Methyl-2-oxopentanoic acid <=> L-Isoleucine. L-Isoleucine + 2-Oxoglutarate <=> (S)-3-Methyl-2-oxopentanoic acid + L-Glutamate (R02199, EC 2.6.1.42). Catalysed by branched-chain amino acid aminotransferase: bcaT.
* Protoporphyrin <=> Heme. Protoporphyrin + Fe2+ <=> Heme + 2 H+ (R00310, EC 4.98.1.1). Catalysed by protoporphyrin/coproporphyrin ferrochelatase: hemH (JDM1_1096).
* 2-Phosphoglycolate <=> Glycolate. 2-Phosphoglycolate + H2O <=> Glycolate + Orthophosphate (R01334, EC 3.1.3.18). Catalysed by phosphoglycolate phosphatase: gph2 (JDM1_1627).
* Glycolate + Oxygen <=> Glyoxylate + Hydrogen peroxide (R00475, EC 1.1.3.15). Catalysed by glycolate dehydrogenase FAD-linked subunit: JDM1_0257.
* Hydrogen peroxide <=> Oxygen. 2 Hydrogen peroxide <=> Oxygen + 2 H2O (R00009, EC 1.11.1.6). Catalysed by catalase: kat (JDM1_2859).
* Glyoxylate + L-Glutamate <=> 2-Oxoglutarate + Glycine. Glycine + 2-Oxoglutarate <=> Glyoxylate + L-Glutamate (R00372, EC 2.6.1.-). Catalysed by 2-aminoadipate transaminase: JDM1_2568.
* Glycine <=> L-Serine. 5,10-Methylenetetrahydrofolate + Glycine + H2O <=> Tetrahydrofolate + L-Serine (R00945, EC 2.1.2.1). Catalysed by glycine hydroxymethyltransferase: glyA (JDM1_1985).
* Glycine <=> Ammonia. Glycine + Tetrahydrofolate + NAD+ <=> 5,10-Methylenetetrahydrofolate + Ammonia + CO2 + NADH + H+ (R01221, EC 1.4.1.27). Catalysed by dihydrolipoyl dehydrogenase: pdhD (JDM1_1802); glycine cleavage system H protein: gcsH1 (JDM1_0270), gcsH2 (JDM1_1968).
* 1,4-Dihydroxy-2-naphthoate + all-trans-Polyprenyl diphosphate <=> Demethylmenaquinol. all-trans-Polyprenyl diphosphate + 1,4-Dihydroxy-2-naphthoate <=> Demethylmenaquinol + Diphosphate + CO2 (R10757, EC 2.5.1.74). Catalysed by 1,4-dihydroxy-2-naphthoate polyprenyltransferase: JDM1_0933, JDM1_1443.
* Demethylmenaquinol <=> Menaquinol. Demethylmenaquinol + S-Adenosyl-L-methionine <=> Menaquinol + S-Adenosyl-L-homocysteine (R09736, EC 2.1.1.163). Catalysed by demethylmenaquinone methyltransferase / 2-methoxy-6-polyprenyl-1,4-benzoquinol methylase: ubiE (JDM1_2734).
* 2-Methoxy-6-all-trans-polyprenyl-1,4-benzoquinol <=> 5-Methoxy-2-methyl-3-(all-trans-polyprenyl)benzene-1,4-diol. S-Adenosyl-L-methionine + 2-Methoxy-6-all-trans-polyprenyl-1,4-benzoquinol <=> S-Adenosyl-L-homocysteine + 5-Methoxy-2-methyl-3-(all-trans-polyprenyl)benzene-1,4-diol (R09737, EC 2.1.1.201). Catalysed by demethylmenaquinone methyltransferase / 2-methoxy-6-polyprenyl-1,4-benzoquinol methylase: ubiE.
* D-Fructose 6-phosphate <=> D-Mannose 6-phosphate. D-Mannose 6-phosphate <=> D-Fructose 6-phosphate (R00772, EC 5.3.1.8). Catalysed by mannose-6-phosphate isomerase: pmi (JDM1_1992).
* D-Glyceraldehyde 3-phosphate + Pyruvate <=> 1-Deoxy-D-xylulose 5-phosphate. Pyruvate + D-Glyceraldehyde 3-phosphate <=> 1-Deoxy-D-xylulose 5-phosphate + CO2 (R05636, EC 2.2.1.7). Catalysed by 1-deoxy-D-xylulose-5-phosphate synthase: dxs (JDM1_2097).
* 4-(Cytidine 5'-diphospho)-2-C-methyl-D-erythritol <=> 2-Phospho-4-(cytidine 5'-diphospho)-2-C-methyl-D-erythritol. 4-(Cytidine 5'-diphospho)-2-C-methyl-D-erythritol + ATP <=> 2-Phospho-4-(cytidine 5'-diphospho)-2-C-methyl-D-erythritol + ADP (R05634, EC 2.7.1.148). Catalysed by 4-diphosphocytidyl-2-C-methyl-D-erythritol kinase: ispE (JDM1_0389).
* Anthraniloyl-CoA <=> 2-Methylquinolin-4-ol. Anthraniloyl-CoA + 2 Malonyl-CoA <=> 2-Methylquinolin-4-ol + 3 CO2 + 3 CoA (R12049, EC 2.3.1.-). Catalysed by acyl carrier protein: acpA1 (JDM1_1369), acpA2 (JDM1_1405).
* Indoleglycerol phosphate <=> Indole. Indoleglycerol phosphate <=> Indole + D-Glyceraldehyde 3-phosphate (R02340, EC 4.2.1.20). Catalysed by tryptophan synthase alpha chain: trpB; tryptophan synthase beta chain: trpA.
* L-Methionine <=> S-Adenosyl-L-methionine. Orthophosphate + Diphosphate + S-Adenosyl-L-methionine <=> ATP + L-Methionine + H2O (R00177, EC 2.5.1.6). Catalysed by S-adenosylmethionine synthetase: JDM1_1101.
* 2-Dehydropantoate <=> (R)-Pantoate. (R)-Pantoate + NADP+ <=> 2-Dehydropantoate + NADPH + H+ (R02472, EC 1.1.1.169). Catalysed by 2-dehydropantoate 2-reductase: panE2 (JDM1_0305), panE1 (JDM1_2039), panE2 (JDM1_2238).
* L-Aspartate <=> beta-Alanine. L-Aspartate <=> beta-Alanine + CO2 (R00489, EC 4.1.1.15). Catalysed by glutamate decarboxylase: gadB (JDM1_2723).
* Phenylpyruvate <=> L-Phenylalanine. L-Phenylalanine + 2-Oxoglutarate <=> Phenylpyruvate + L-Glutamate (R00694, EC 2.6.1.9). Catalysed by histidinol-phosphate aminotransferase: hisC.
* Presqualene diphosphate <=> 4,4'-Diapophytoene. Presqualene diphosphate <=> 4,4'-Diapophytoene + Diphosphate (R09793, EC 2.5.1.96). Catalysed by 4,4'-diapophytoene synthase: crtM.
* L-Glutamate + L-Cysteine => gamma-L-Glutamyl-L-cysteine. ATP + L-Glutamate + L-Cysteine <=> ADP + Orthophosphate + gamma-L-Glutamyl-L-cysteine (R00894, EC 6.3.2.2). Catalysed by glutamate---cysteine ligase: gshA (JDM1_1944).
* trans,trans-Farnesyl diphosphate <=> di-trans,poly-cis-Undecaprenyl diphosphate. trans,trans-Farnesyl diphosphate + 8 Isopentenyl diphosphate <=> di-trans,poly-cis-Undecaprenyl diphosphate + 8 Diphosphate (R06447, EC 2.5.1.31). Catalysed by undecaprenyl diphosphate synthase: uppS (JDM1_1713).
* Acyl-carrier protein + Malonyl-CoA <=> Malonyl-[acyl-carrier protein]. Malonyl-CoA + Acyl-carrier protein <=> CoA + Malonyl-[acyl-carrier protein] (R01626, EC 2.3.1.39). Catalysed by [acyl-carrier-protein] S-malonyltransferase: fabD (JDM1_1406).
* Acetyl-CoA <=> Malonyl-CoA. ATP + Acetyl-CoA + HCO3- <=> ADP + Orthophosphate + Malonyl-CoA (R00742, EC 6.4.1.2). Catalysed by acetyl-CoA carboxylase, biotin carboxylase subunit: accC1 (JDM1_0532), accC2 (JDM1_1411); acetyl-CoA carboxylase carboxyl transferase subunit alpha: accA1 (JDM1_0534), accA2 (JDM1_1413); acetyl-CoA carboxylase carboxyl transferase subunit beta: accD1 (JDM1_0533), accD2 (JDM1_1412); acetyl-CoA carboxylase biotin carboxyl carrier protein: accB3 (JDM1_0324), accB1 (JDM1_0531), accB2 (JDM1_1409).
* Malonyl-CoA <=> Dodecanoyl-[acyl-carrier protein]. Malonyl-CoA + Acetyl-CoA <=> Dodecanoyl-[acyl-carrier protein] (R11671). Catalysed by 3-oxoacyl-[acyl-carrier protein] reductase: fabG1 (JDM1_1407), fabG (JDM1_2218); enoyl-[acyl-carrier protein] reductase I: fabI (JDM1_1414); [acyl-carrier-protein] S-malonyltransferase: fabD.
* Oxaloacetate <=> Phosphoenolpyruvate. ATP + Oxaloacetate <=> ADP + Phosphoenolpyruvate + CO2 (R00341, EC 4.1.1.49). Catalysed by phosphoenolpyruvate carboxykinase (ATP): pck (JDM1_2721).
* Phosphoenolpyruvate + Glycerone <=> Pyruvate + Glycerone phosphate (R01012, EC 2.7.1.121). Catalysed by phosphoenolpyruvate---glycerone phosphotransferase subunit DhaK: dak1B (JDM1_0157).
* Pyruvate <=> Phosphoenolpyruvate. ATP + Pyruvate + H2O <=> AMP + Phosphoenolpyruvate + Orthophosphate (R00199, EC 2.7.9.2). Catalysed by pyruvate, water dikinase: pps (JDM1_1607).
* Pyruvate <=> Phosphoenolpyruvate. ATP + Pyruvate <=> ADP + Phosphoenolpyruvate (R00200, EC 2.7.1.40). Catalysed by pyruvate kinase: pyk (JDM1_1595).
